Streptomycin biosynthesis in an organism or community that the file does not name
Subsystem of Vibrio_SEED_model (ashi198/FBA_analysis), a genome-scale metabolic model of an organism or community that the file does not name. It holds 5 reactions and 2 genes.
The model file names no subsystems; reactions are grouped by the subsystem or pathway that their identifiers have in BiGG, VMH, KEGG or MetaCyc, so a group may be only a fragment of its pathway.

1. 1D myo Inositol 3 phosphate phosphohydrolase (rxn00883_c0), EC 3.1.3.25
   H2O + Inositol 3-phosphate => Phosphate + L-Inositol  (cytosol_0)
   Genes: fig|6666666.1014822.peg.832

2. dTTP:alpha-D-glucose-1-phosphate thymidylyltransferase (rxn01675_c0), EC 2.7.7.24
   TTP + Glucose-1-phosphate => PPi + dTDPglucose  (cytosol_0)
   Genes: unknown gene

3. dTDPglucose 4,6-hydro-lyase (rxn01997_c0), EC 4.2.1.46
   dTDPglucose => H2O + dTDP-4-oxo-6-deoxy-D-glucose  (cytosol_0)
   Genes: fig|6666666.1014822.peg.1089

4. dTDP-4-dehydro-6-deoxy-D-glucose 3,5-epimerase (rxn02000_c0), EC 5.1.3.13
   dTDP-4-oxo-6-deoxy-D-glucose => dTDP-4-oxo-L-rhamnose  (cytosol_0)
   Genes: unknown gene

5. dTDP-6-deoxy-L-mannose:NADP+ 4-oxidoreductase (rxn02003_c0), EC 1.1.1.133
   H+ + dTDP-4-oxo-L-rhamnose + NADPH => dTDP-rhamnose + NADP  (cytosol_0)
   Genes: unknown gene

Genes: fig|6666666.1014822.peg.1089, fig|6666666.1014822.peg.832